55565.562 (emmamglass/ProbioticsAndWomensHealth): genome-scale metabolic model of Actinomyces graevenitzii
File 55565.562.sbml in the GitHub repository emmamglass/ProbioticsAndWomensHealth.

The model has 911 reactions, 980 metabolites and 566 genes. Metabolites by compartment: cytosol 930, extracellular 50.
The model file names no subsystems; reactions are grouped by the subsystem or pathway that their identifiers have in BiGG, VMH, KEGG or MetaCyc, so a group may be only a fragment of its pathway.

Subsystems (reactions, genes):
- Reactions with no subsystem: 88, 61
- Purine metabolism: 71, 73
- Pyrimidine metabolism: 55, 32
- Exchange and demand reactions: 51, 0
- Transport: 42, 0
- Fatty acid biosynthesis: 34, 7
- Glycolysis / Gluconeogenesis: 25, 30
- Cysteine and methionine metabolism: 24, 20
- Ubiquinone and other terpenoid-quinone biosynthesis: 20, 13
- Amino sugar and nucleotide sugar metabolism: 18, 21
- Galactose metabolism: 18, 11
- Phenylalanine, tyrosine and tryptophan biosynthesis: 17, 19
- Glycine, serine and threonine metabolism: 17, 18
- Porphyrin and chlorophyll metabolism: 16, 24
- Starch and sucrose metabolism: 15, 15
- One carbon pool by folate: 15, 10
- Pantothenate and CoA biosynthesis: 14, 12
- Nicotinate and nicotinamide metabolism: 14, 14
- Phenylalanine metabolism: 14, 12
- Terpenoid backbone biosynthesis: 14, 10
- Glycerophospholipid metabolism: 13, 13
- Folate biosynthesis: 11, 9
- Pentose phosphate pathway: 11, 17
- Alanine, aspartate and glutamate metabolism: 11, 13
- Arginine and proline metabolism: 10, 12
- Valine, leucine and isoleucine biosynthesis: 10, 5
- Fructose and mannose metabolism: 9, 12
- Valine, leucine and isoleucine degradation: 9, 5
- Chlorocyclohexane and chlorobenzene degradation: 9, 2
- Inositol phosphate metabolism: 8, 10
- Peptidoglycan biosynthesis: 8, 9
- Glycerolipid metabolism: 8, 11
- Pyruvate metabolism: 8, 10
- Fatty acid elongation: 7, 1
- Citrate cycle (TCA cycle): 7, 10
- Lysine biosynthesis: 7, 9
- Streptomycin biosynthesis: 6, 12
- Tryptophan metabolism: 6, 5
- Pentose and glucuronate interconversions: 6, 8
- Aminobenzoate degradation: 6, 6
- Drug metabolism - other enzymes: 6, 7
- beta-Alanine metabolism: 6, 4
- Selenocompound metabolism: 6, 16
- Vitamin B6 metabolism: 5, 3
- Glutathione metabolism: 5, 6
- Chloroalkane and chloroalkene degradation: 5, 4
- Methane metabolism: 5, 8
- Thiamine metabolism: 5, 6
- Limonene and pinene degradation: 5, 2
- Propanoate metabolism: 4, 5
- Riboflavin metabolism: 4, 7
- Fatty Acid Degradation: 4, 3
- Tyrosine metabolism: 4, 2
- Nitrogen metabolism: 4, 7
- Histidine metabolism: 4, 3
- Sphingolipid metabolism: 3, 7
- Biotin metabolism: 3, 2
- D-Glutamine and D-glutamate metabolism: 3, 5
- Glyoxylate and dicarboxylate metabolism: 3, 5
- Drug metabolism - cytochrome P450: 3, 1
- Sulfur metabolism: 3, 1
- Cyanoamino acid metabolism: 2, 1
- Phenylpropanoid biosynthesis: 2, 2
- Taurine and hypotaurine metabolism: 2, 2
- D-Alanine metabolism: 2, 5
- molybdenum cofactor biosynthesis: 2, 6
- Naphthalene degradation: 2, 1
- Carbon fixation in photosynthetic organisms: 2, 3
- Aminoacyl-tRNA biosynthesis: 2, 3
- Fluorobenzoate degradation: 2, 1
- Toluene degradation: 2, 1
- Benzoate degradation: 2, 1
- archaetidylserine and archaetidylethanolamine biosynthesis: 2, 0
- capsaicin biosynthesis: 2, 0
- glycerol degradation V: 1, 2
- N-Glycan biosynthesis: 1, 6
- Styrene degradation: 1, 2
- enterobacterial common antigen biosynthesis: 1, 3
- Metabolism of xenobiotics by cytochrome P450: 1, 1
- Retinol metabolism: 1, 1
- unsaturated, even numbered fatty acid beta-oxidation: 1, 1
- Biosynthesis of unsaturated fatty acids: 1, 2
- Butanoate metabolism: 1, 1
- Steroid hormone biosynthesis: 1, 1
- Glycosphingolipid biosynthesis - ganglio series: 1, 3
- fatty acid beta-oxidation II (peroxisome): 1, 1
- Biosynthesis of ansamycins: 1, 1
- superpathway of cytosolic glycolysis (plants), pyruvate dehydrogenase and TCA cycle: 1, 3
- C5-Branched dibasic acid metabolism: 1, 2
- Phosphonate and phosphinate metabolism: 1, 1
- Caprolactam degradation: 1, 1
- Lipopolysaccharide biosynthesis: 1, 1
- pyruvate fermentation to acetate and lactate I: 1, 2
- Polyketide sugar unit biosynthesis: 1, 1
- Synthesis and degradation of ketone bodies: 1, 1
- superpathway of seleno-compound metabolism: 1, 1
- Lipoic acid metabolism: 1, 1
- Bisphenol degradation: 1, 0
- nitrogen fixation II (flavodoxin): 1, 0
- iron reduction and absorption: 1, 0
- mevalonate pathway II (archaea): 1, 0
- 4-aminophenol degradation: 1, 0
- L-lysine degradation XI (mammalian): 1, 0
- 9-decynoate biosynthesis: 1, 0
- indole-3-acetate degradation: 1, 0
- nitrite-dependent anaerobic methane oxidation: 1, 0
- L-leucine degradation I: 1, 0
- orthanilate degradation: 1, 0
- Tropane, piperidine and pyridine alkaloid biosynthesis: 1, 0
- poly(ribitol phosphate) wall teichoic acid biosynthesis I (B. subtilis): 1, 0
- nitrate reduction I (denitrification): 1, 0
- 2-amino-3-carboxymuconate semialdehyde degradation to glutaryl-CoA: 1, 0
- L-lysine biosynthesis I: 1, 0
- rubber biosynthesis: 1, 0
- Monoterpenoid biosynthesis: 1, 0
- toluene degradation IV (aerobic) (via catechol): 1, 0
- L-valine degradation I: 1, 0

Biomass reaction Biomass Reaction: 0.4 Protein biosynthesis + 0.15 RNA transcription + 0.05 DNA replication + 0.05 Lipid + 0.2 Cell Wall polymer + 0.2 Cofactor Pool + 20 H2O + 20 ATP => Biomass + 20 ADP + 20 Phosphate